Pseudomonas_aeruginosa_W60856_SEED_model (liaochen1988/Source_code_for_Pseudomonas_Metabolomics_Paper): Ascorbate and aldarate metabolism
Organism: Pseudomonas aeruginosa
3 reactions and 4 genes.
The model file names no subsystems; reactions are grouped by the subsystem or pathway that their identifiers have in BiGG, VMH, KEGG or MetaCyc, so a group may be only a fragment of its pathway.

1. galactarate hydro lyase 5 dehydro 4 deoxy D glucarate forming (rxn03887_c0), EC 4.2.1.42
   D-Mucic acid → H2O + 5-Dehydro-4-deoxy-D-glucarate  (cytosol_0)
   Genes: fig|287.6620.peg.6085

2. rxn07493 (rxn07493_c0), EC 2.7.7.-, 2.7.7.69
   Phosphate + H+ + GDP-L-galactose ⇌ GDP + L-Galactose 1-phosphate  (cytosol_0)
   Genes: fig|287.6620.peg.628

3. 2-Dehydro-3-deoxy-L-arabinonate hydro-lyase (rxn01633_c0), EC 4.2.1.141, 4.2.1.43
   2-Dehydro-3-deoxy-L-pentonate → H2O + 2,5-Dioxopentanoate  (cytosol_0)
   Genes: fig|287.6620.peg.6391 or fig|287.6620.peg.6390

Genes: fig|287.6620.peg.6085, fig|287.6620.peg.628, fig|287.6620.peg.6391, fig|287.6620.peg.6390